AGORA 1.03 Lactobacillus johnsonii NCC 533: Cell wall biosynthesis
Organism: Lactobacillus johnsonii NCC 533
69 reactions and 24 genes.

reaction | equation | compartment | EC | gene rule | PMID
CDPGLYCGPT: CDP-glycerol polyglycerophosphate glycerophosphotransferase | N-Acetyl-beta-D-mannosaminyl-1,4-N-acetyl-D- glucosaminyldiphosphoundecaprenol + 45 CDPglycerol ⇌ 45 CMP + 45 H+ + Prenol-45n teichoic acid | cytosol | - | 257314.11.peg.1570 | -
ALAPGPL: D-alanine-polyphosphoribitol ligase | 45 D-alanine + 45 ATP + Prenol-45n teichoic acid → 45 AMP + 45 H2O + 45 Diphosphate + Prenol-45n teichoic acid-alanine substituted | cytosol | - | 257314.11.peg.1822 and 257314.11.peg.1824 and 257314.11.peg.1825 and 257314.11.peg.1823 | -
TECAAE: Teichoic acid D-alanine substituted export | Peptidoglycan polymer (n-1 subunits) + Prenol-45n teichoic acid-alanine substituted ⇌ glycerol teichoic acid (n=45), linked, D-ala substituted + Undecaprenyl phosphate | cytosol | - | - | -
ACGAMT: UDP-N-acetylglucosamine:undecaprenylphosphate N-acetylglucosamine -1-phosphate transferase | UDP-N-acetyl-alpha-D-glucosamine(2-) + Undecaprenyl phosphate → UMP + Undecaprenyl diphospho N-acetyl-glucosamine | cytosol | - | 257314.11.peg.705 | -
TECA4S: Minor teichoic acid synthesis (n=30) | H2O + 30 UDP-N-acetyl-D-galactosamine(2-) + 30 UDPglucose ⇌ minor teichoic acid (acetylgalactosamine glucose phosphate, n=30) + 30 UDP + 30 UMP | cytosol | - | - | -
PAPPT2: phospho-N-acetylmuramoyl-pentapeptide-transferase (gamma-glutamate) | UDP-N-acetylmuramoyl-L-alanyl-gamma-D-glutamyl-L-lysyl-D-alanyl-D-alanine + Undecaprenyl phosphate → Undecaprenyl-diphospho-N-acetylmuramoyl-L-alanyl-gamma-D-glutamyl-L-lysyl-D-alanyl-D-alanine + UMP | cytosol | 2.7.8.13 | 257314.11.peg.837 | -
UAGPT2: UDP-N-acetylglucosamine-N-acetylmuramyl-(pentapeptide)pyrophosphoryl-undecaprenol N-acetylglucosamine transferase | Undecaprenyl-diphospho-N-acetylmuramoyl-L-alanyl-gamma-D-glutamyl-L-lysyl-D-alanyl-D-alanine + UDP-N-acetyl-alpha-D-glucosamine(2-) → H+ + Undecaprenyl-diphospho-N-acetylmuramoyl-(N-acetylglucosamine)-L-alanyl-gamma-D-glutamyl-L-lysyl-D-alanyl-D-alanine + UDP | cytosol | 2.4.1.227 | 257314.11.peg.839 | -
GLNSP2: glutamine synthetase (uaaGgla) | ATP + Ammonium + Undecaprenyl-diphospho-N-acetylmuramoyl-(N-acetylglucosamine)-L-alanyl-gamma-D-glutamyl-L-lysyl-D-alanyl-D-alanine → ADP + H+ + phosphate + Undecaprenyl-diphospho-N-acetylmuramoyl-(N-acetylglucosamine)-L-alanyl-D-isoglutaminyl-L-lysyl-D-alanyl-D-alanine | cytosol | 6.3.1.2, 6.3.5.- | 257314.11.peg.1454 | -
PAPPT3: phospho-N-acetylmuramoyl-pentapeptide-transferase (meso-2,6-diaminopimelate) | Undecaprenyl phosphate + UDP-N-acetylmuramoyl-L-alanyl-D-glutamyl-meso-2,6-diaminopimeloyl-D-alanyl-D-alanine → Undecaprenyl-diphospho-N-acetylmuramoyl-L-alanyl-D-glutamyl-meso-2,6-diaminopimeloyl-D-alanyl-D-alanine + UMP | cytosol | 2.7.8.13 | 257314.11.peg.837 | -
UAGPT3: UDP-N-acetylglucosamine-N-acetylmuramyl-(pentapeptide)pyrophosphoryl-undecaprenol N-acetylglucosamine transferase | UDP-N-acetyl-alpha-D-glucosamine(2-) + Undecaprenyl-diphospho-N-acetylmuramoyl-L-alanyl-D-glutamyl-meso-2,6-diaminopimeloyl-D-alanyl-D-alanine → H+ + Undecaprenyl-diphospho-N-acetylmuramoyl-(N-acetylglucosamine)-L-ala-D-glu-meso-2,6-diaminopimeloyl-D-ala-D-ala + UDP | cytosol | 2.4.1.227 | 257314.11.peg.839 | -
GLNSP3: glutamine synthetase (uaagmda) | ATP + Ammonium + Undecaprenyl-diphospho-N-acetylmuramoyl-(N-acetylglucosamine)-L-ala-D-glu-meso-2,6-diaminopimeloyl-D-ala-D-ala → ADP + H+ + phosphate + Undecaprenyl-diphospho-N-acetylmuramoyl-(N-acetylglucosamine)-L-alanyl-D-glutaminyl-meso-2,6-diaminopimeloyl-D-alanyl-D-alanine | cytosol | 6.3.1.2 | 257314.11.peg.1454 | -
PEPGLY: Peptidoglycan subunit synthesis | Peptidoglycan polymer (n-1 subunits) + H+ + Undecaprenyl-diphospho-N-acetylmuramoyl-(N-acetylglucosamine)-L-ala-D-glu-meso-2,6-diaminopimeloyl-D-ala-D-ala → Peptidoglycan polymer (n subunits) + CO2 + Undecaprenyl diphosphate | cytosol | - | 257314.11.peg.520 or 257314.11.peg.1521 or 257314.11.peg.1072 | -
UDCPDP: undecaprenyl-diphosphatase | H2O + Undecaprenyl diphosphate → H+ + phosphate + Undecaprenyl phosphate | cytosol | - | - | -
TECAGE: Teichoic acid glucose substituted export | Peptidoglycan polymer (n-1 subunits) + Prenol-45n teichoic acid-glucose substituted ⇌ glycerol teichoic acid (n=45), linked, glucose substituted + Undecaprenyl phosphate | cytosol | - | - | -
TECAUE: Teichoic acid unsubstituted export | Peptidoglycan polymer (n-1 subunits) + Prenol-45n teichoic acid ⇌ glycerol teichoic acid (n=45), linked, unsubstituted + Undecaprenyl phosphate | cytosol | - | - | -
PGPGT: Polyglycerol-phosphate alpha-glucosyltransferase | Prenol-45n teichoic acid + 45 UDPglucose ⇌ 45 H+ + Prenol-45n teichoic acid-glucose substituted + 45 UDP | cytosol | - | 257314.11.peg.1578 | -
G1PACT: glucosamine-1-phosphate N-acetyltransferase | Acetyl-CoA + D-Glucosamine 1-phosphate → N-Acetyl-D-glucosamine 1-phosphate + CoA + H+ | cytosol | 2.3.1.157, 2.3.1.4 | 257314.11.peg.221 | -
GLNSP1: glutamine synthetase (uaaAgld) | ATP + Ammonium + Undecaprenyl-diphospho-N-acetylmuramoyl-(N-acetylglucosamine)-L-alanyl-D-glutamyl-L-lysyl-D-alanyl-D-alanine → ADP + H+ + phosphate + Undecaprenyl-diphospho-N-acetylmuramoyl-(N-acetylglucosamine)-L-alanyl-D-glutaminyl-L-lysyl-D-alanyl-D-alanine | cytosol | 6.3.1.2 | 257314.11.peg.1454 | -
HDG3PACT: Hexadecanoyl(palmitoyl)-glycerol-3-phosphate O-acyltransferase | Glycerol 3-phosphate + fa6coa,Iso-C16:0 CoA Isohexadecanoyl-CoA ⇌ 1-hexadecanoyl-sn-glycerol 3-phosphate + CoA | cytosol | - | 257314.11.peg.1045 and 257314.11.peg.1362 | -
IHDUDPMG: isoheptadecanoyl-UDP-glucosyltransferase (monoglucosyl) | 1,2-Diisoheptadecanoyl-sn-glycerol + UDPglucose ⇌ H+ + Monoglucosyl-1,2 diisoheptadecanoylglycerol + UDP | cytosol | - | - | -
IHDUDPG: isoheptadecanoyl-UDP-glucosyltransferase (diglucosyl) | Monoglucosyl-1,2 diisoheptadecanoylglycerol + UDPglucose ⇌ Diglucosyl-1,2 diisoheptadecanoylglycerol + H+ + UDP | cytosol | - | - | -
TECA1SI17: isoheptadecanoyl-lipoteichoic acid synthesis (n=24), linked, unsubstituted | 24 CDPglycerol + Diglucosyl-1,2 diisoheptadecanoylglycerol ⇌ 24 CMP + 24 H+ + Isoheptadecanoyllipoteichoic acid (n=24), linked, unsubstituted | cytosol | - | 257314.11.peg.1570 | -
TECA2SI17: Isoheptadecanoyl-lipoteichoic acid synthesis n=24 linked glucose substituted | Isoheptadecanoyllipoteichoic acid (n=24), linked, unsubstituted + 24 UDPglucose ⇌ 24 H+ + Isoheptadecanoyllipoteichoic acid (n=24), linked, glucose substituted + 24 UDP | cytosol | - | 257314.11.peg.1578 | -
TECA3SI17: Isoheptadecanoyl-lipoteichoic acid synthesis n=24 unlinked D-alanine substituted | 24 D-alanine + 24 ATP + Isoheptadecanoyllipoteichoic acid (n=24), linked, unsubstituted → 24 AMP + 24 H2O + Isoheptadecanoyllipoteichoic acid (n=24), linked, D-alanine substituted + 24 Diphosphate | cytosol | - | 257314.11.peg.1822 | -
TECA5SI17: isoheptadecanoyl-lipoteichoic acid synthesis (n=24), linked, N-acetylglucosamine substituted | Isoheptadecanoyllipoteichoic acid (n=24), linked, unsubstituted + 24 UDP-N-acetyl-alpha-D-glucosamine(2-) ⇌ 24 H+ + Isoheptadecanoyllipoteichoic acid (n=24), linked, N-acetyl-D-glucosamine + 24 UDP | cytosol | - | 257314.11.peg.705 | -
PGAMT: phosphoglucosamine mutase | D-Glucosamine 1-phosphate ⇌ D-Glucosamine 6-phosphate | cytosol | 5.4.2.10 | 257314.11.peg.726 or 257314.11.peg.758 | -
SGAT: Stearoyl-glycerol-3-phosphate O-acyltransferase | Glycerol 3-phosphate + Stearoyl-CoA (n-C18:0CoA) → 1-octadecanoyl-sn-glycerol 3-phosphate + CoA | cytosol | - | 257314.11.peg.1045 and 257314.11.peg.1362 | -
SUDPMGT: Stearoyl-UDP-glucosyltransferase monoglucosyl | 1,2-Diacyl-sn-glycerol (dioctadecanoyl, n-C18:0) + UDPglucose → H+ + Monoglucosyl-1,2 distearoylglycerol + UDP | cytosol | - | - | -
SUDPDGT: Stearoyl-UDP-glucosyltransferase diglucosyl | Monoglucosyl-1,2 distearoylglycerol + UDPglucose → Diglucosyl-1,2 distearoylglycerol + H+ + UDP | cytosol | - | - | -
TECA1S180: stearoyl-lipoteichoic acid synthesis (n=24), linked, unsubstituted | 24 CDPglycerol + Diglucosyl-1,2 distearoylglycerol ⇌ 24 CMP + 24 H+ + Stearoyllipoteichoic acid (n=24), linked, unsubstituted | cytosol | - | 257314.11.peg.1570 | -
TECA2S180: Stearoyl-lipoteichoic acsd synthesis n=24 linked glucose substituted | Stearoyllipoteichoic acid (n=24), linked, unsubstituted + 24 UDPglucose ⇌ 24 H+ + Stearoyllipoteichoic acid (n=24), linked, glucose substituted + 24 UDP | cytosol | - | 257314.11.peg.1578 | -
TECA3S180: Stearoyl-lipoteichoic acid synthesis n=24 unlinked D-alanine substituted | 24 D-alanine + 24 ATP + Stearoyllipoteichoic acid (n=24), linked, unsubstituted → 24 AMP + 24 H2O + 24 Diphosphate + Stearoyllipoteichoic acid (n=24), linked, D-alanine substituted | cytosol | - | 257314.11.peg.1822 | -
TECA5S180: stearoyl-lipoteichoic acid synthesis (n=24), linked, N-acetylglucosamine substituted | Stearoyllipoteichoic acid (n=24), linked, unsubstituted + 24 UDP-N-acetyl-alpha-D-glucosamine(2-) ⇌ 24 H+ + Stearoyllipoteichoic acid (n=24), linked, N-acetyl-D-glucosamine + 24 UDP | cytosol | - | 257314.11.peg.705 | -
TDG3PACT: Tetradecanoyl-CoA(myristoyl)-glycerol-3-phosphate O-acyltransferase | Glycerol 3-phosphate + Tetradecanoyl-CoA (n-C14:0CoA) ⇌ 1-tetradecanoyl-sn-glycerol 3-phosphate + CoA | cytosol | - | 257314.11.peg.1045 and 257314.11.peg.1362 | -
TDPDRE: DTDP-4-Dehydrorhamnose 3, 5-Epimerase | dTDP-4-dehydro-6-deoxy-alpha-D-glucose(2-) → dTDP-4-dehydro-6-deoxy-L-mannose(2-) | cytosol | 5.1.3.13 | 257314.11.peg.917 | -
TECA1S140: myristoyl-lipoteichoic acid synthesis (n=24), linked, unsubstituted | 24 CDPglycerol + Diglucosyl-1,2 dimyristoylglycerol ⇌ 24 CMP + 24 H+ + Myristoyllipoteichoic acid (n=24), linked, unsubstituted | cytosol | - | 257314.11.peg.1570 | -
TECA2S140: Myristoyl-lipoteichoic acid synthesis n=24 linked glucose substituted | Myristoyllipoteichoic acid (n=24), linked, unsubstituted + 24 UDPglucose ⇌ 24 H+ + Myristoyllipoteichoic acid (n=24), linked, glucose substituted + 24 UDP | cytosol | - | 257314.11.peg.1578 | -
TECA3S140: Myristoyl-lipoteichoic acid synthesis n=24 unlinked D-alanine substituted | 24 D-alanine + 24 ATP + Myristoyllipoteichoic acid (n=24), linked, unsubstituted → 24 AMP + 24 H2O + Myristoyllipoteichoic acid (n=24), linked, D-alanine substituted + 24 Diphosphate | cytosol | - | 257314.11.peg.1822 | -
TECA5S140: myristoyl-lipoteichoic acid synthesis (n=24), linked, N-acetylglucosamine substituted | Myristoyllipoteichoic acid (n=24), linked, unsubstituted + 24 UDP-N-acetyl-alpha-D-glucosamine(2-) ⇌ 24 H+ + Myristoyllipoteichoic acid (n=24), linked, N-acetyl-D-glucosamine + 24 UDP | cytosol | - | 257314.11.peg.705 | -
TECA1S160: palmitoyl-lipoteichoic acid synthesis (n=24), linked, unsubstituted | 24 CDPglycerol + Diglucosyl-1,2 dipalmitoylglycerol ⇌ 24 CMP + 24 H+ + Palmitoyllipoteichoic acid (n=24), linked, unsubstituted | cytosol | - | 257314.11.peg.1570 | -
TECA2S160: Palmitoyl-lipoteichoic acid synthesis n=24 linked glucose substituted | Palmitoyllipoteichoic acid (n=24), linked, unsubstituted + 24 UDPglucose ⇌ 24 H+ + Palmitoyllipoteichoic acid (n=24), linked, glucose substituted + 24 UDP | cytosol | - | 257314.11.peg.1578 | -
TECA3S160: Palmitoyl-lipoteichoic acid synthesis n=24 unlinked D-alanine substituted | 24 D-alanine + 24 ATP + Palmitoyllipoteichoic acid (n=24), linked, unsubstituted → 24 AMP + 24 H2O + Palmitoyllipoteichoic acid (n=24), linked, D-alanine substituted + 24 Diphosphate | cytosol | - | 257314.11.peg.1822 | -
TECA5S160: palmitoyl-lipoteichoic acid synthesis (n=24), linked, N-acetylglucosamine substituted | Palmitoyllipoteichoic acid (n=24), linked, unsubstituted + 24 UDP-N-acetyl-alpha-D-glucosamine(2-) ⇌ 24 H+ + Palmitoyllipoteichoic acid (n=24), linked, N-acetyl-D-glucosamine + 24 UDP | cytosol | - | 257314.11.peg.705 | -
TECA1SAI15: anteisopentadecanoyl-lipoteichoic acid synthesis (n=24), linked, unsubstituted | 24 CDPglycerol + Diglucosyl-1,2 dianteisopentadecanoylglycerol ⇌ Anteisopentadecanoyllipoteichoic acid (n=24), linked, unsubstituted + 24 CMP + 24 H+ | cytosol | - | 257314.11.peg.1570 | -
TECA2SAI15: Anteisopentadecanoyl-lipoteichoic acid synthesis n=24 linked glucose substituted | Anteisopentadecanoyllipoteichoic acid (n=24), linked, unsubstituted + 24 UDPglucose ⇌ Anteisopentadecanoyllipoteichoic acid (n=24), linked, glucose substituted + 24 H+ + 24 UDP | cytosol | - | 257314.11.peg.1578 | -
TECA3SAI15: Anteisopentadecanoyl-lipoteichoic acid synthesis n=24 unlinked D-alanine substituted | Anteisopentadecanoyllipoteichoic acid (n=24), linked, unsubstituted + 24 D-alanine + 24 ATP → Anteisopentadecanoyllipoteichoic acid (n=24), linked, D-alanine substituted + 24 AMP + 24 H2O + 24 Diphosphate | cytosol | - | 257314.11.peg.1822 | -
TECA5SAI15: anteisopentadecanoyl-lipoteichoic acid synthesis (n=24), linked, N-acetylglucosamine substituted | Anteisopentadecanoyllipoteichoic acid (n=24), linked, unsubstituted + 24 UDP-N-acetyl-alpha-D-glucosamine(2-) ⇌ Anteisopentadecanoyllipoteichoic acid (n=24), linked, N-acetyl-D-glucosamine + 24 H+ + 24 UDP | cytosol | - | 257314.11.peg.705 | -
TECA1SAI17: anteisoheptadecanoyl-lipoteichoic acid synthesis (n=24), linked, unsubstituted | 24 CDPglycerol + Diglucosyl-1,2 dianteisoheptadecanoylglycerol ⇌ Anteisoheptadecanoyllipoteichoic acid (n=24), linked, unsubstituted + 24 CMP + 24 H+ | cytosol | - | 257314.11.peg.1570 | -
TECA2SAI17: Anteisoheptadecanoyl-lipoteichoic acid synthesis n=24 linked glucose substituted | Anteisoheptadecanoyllipoteichoic acid (n=24), linked, unsubstituted + 24 UDPglucose ⇌ Anteisoheptadecanoyllipoteichoic acid (n=24), linked, glucose substituted + 24 H+ + 24 UDP | cytosol | - | 257314.11.peg.1578 | -
TECA3SAI17: Anteisoheptadecanoyl-lipoteichoic acid synthesis n=24 unlinked D-alanine substituted | Anteisoheptadecanoyllipoteichoic acid (n=24), linked, unsubstituted + 24 D-alanine + 24 ATP → Anteisoheptadecanoyllipoteichoic acid (n=24), linked, D-alanine substituted + 24 AMP + 24 H2O + 24 Diphosphate | cytosol | - | 257314.11.peg.1822 | -
TECA5SAI17: anteisoheptadecanoyl-lipoteichoic acid synthesis (n=24), linked, N-acetylglucosamine substituted | Anteisoheptadecanoyllipoteichoic acid (n=24), linked, unsubstituted + 24 UDP-N-acetyl-alpha-D-glucosamine(2-) ⇌ Anteisoheptadecanoyllipoteichoic acid (n=24), linked, N-acetyl-D-glucosamine + 24 H+ + 24 UDP | cytosol | - | 257314.11.peg.705 | -
TECA1SI14: isotetradecanoyl-lipoteichoic acid synthesis (n=24), linked, unsubstituted | 24 CDPglycerol + Diglucosyl-1,2 diisotetradecanoylglycerol ⇌ 24 CMP + 24 H+ + Isotetradecanoyllipoteichoic acid (n=24), linked, unsubstituted | cytosol | - | 257314.11.peg.1570 | -
TECA2SI14: Isotetradecanoyl-lipoteichoic acid synthesis n=24 linked glucose substituted | Isotetradecanoyllipoteichoic acid (n=24), linked, unsubstituted + 24 UDPglucose ⇌ 24 H+ + Isotetradecanoyllipoteichoic acid (n=24), linked, glucose substituted + 24 UDP | cytosol | - | 257314.11.peg.1578 | -
TECA3SI14: Isotetradecanoyl-lipoteichoic acid synthesis n=24 unlinked D-alanine substituted | 24 D-alanine + 24 ATP + Isotetradecanoyllipoteichoic acid (n=24), linked, unsubstituted → 24 AMP + 24 H2O + Isotetradecanoyllipoteichoic acid (n=24), linked, D-alanine substituted + 24 Diphosphate | cytosol | - | 257314.11.peg.1822 | -
TECA5SI14: isotetradecanoyl-lipoteichoic acid synthesis (n=24), linked, N-acetylglucosamine substituted | Isotetradecanoyllipoteichoic acid (n=24), linked, unsubstituted + 24 UDP-N-acetyl-alpha-D-glucosamine(2-) ⇌ 24 H+ + Isotetradecanoyllipoteichoic acid (n=24), linked, N-acetyl-D-glucosamine + 24 UDP | cytosol | - | 257314.11.peg.705 | -
TECA1SI15: isopentadecanoyl-lipoteichoic acid synthesis (n=24), linked, unsubstituted | 24 CDPglycerol + Diglucosyl-1,2 diisopentadecanoylglycerol ⇌ 24 CMP + 24 H+ + Isopentadecanoyllipoteichoic acid (n=24), linked, unsubstituted | cytosol | - | 257314.11.peg.1570 | -
TECA2SI15: Isopentadecanoyl-lipoteichoic acid synthesis n=24 linked glucose substituted | Isopentadecanoyllipoteichoic acid (n=24), linked, unsubstituted + 24 UDPglucose ⇌ 24 H+ + Isopentadecanoyllipoteichoic acid (n=24), linked, glucose substituted + 24 UDP | cytosol | - | 257314.11.peg.1578 | -
TECA3SI15: Isopentadecanoyl-lipoteichoic acid synthesis n=24 unlinked D-alanine substituted | 24 D-alanine + 24 ATP + Isopentadecanoyllipoteichoic acid (n=24), linked, unsubstituted → 24 AMP + 24 H2O + Isopentadecanoyllipoteichoic acid (n=24), linked, D-alanine substituted + 24 Diphosphate | cytosol | - | 257314.11.peg.1822 | -
TECA5SI15: isopentadecanoyl-lipoteichoic acid synthesis (n=24), linked, N-acetylglucosamine substituted | Isopentadecanoyllipoteichoic acid (n=24), linked, unsubstituted + 24 UDP-N-acetyl-alpha-D-glucosamine(2-) ⇌ 24 H+ + Isopentadecanoyllipoteichoic acid (n=24), linked, N-acetyl-D-glucosamine + 24 UDP | cytosol | - | 257314.11.peg.705 | -
TECA1SI16: isohexadecanoyl-lipoteichoic acid synthesis (n=24), linked, unsubstituted | 24 CDPglycerol + Diglucosyl-1,2 diisohexadecanoylglycerol ⇌ 24 CMP + 24 H+ + Isohexadecanoyllipoteichoic acid (n=24), linked, unsubstituted | cytosol | - | 257314.11.peg.1570 | -
TECA2SI16: Isohexadecanoyl-lipoteichoic acid synthesis n=24 linked glucose substituted | Isohexadecanoyllipoteichoic acid (n=24), linked, unsubstituted + 24 UDPglucose ⇌ 24 H+ + Isohexadecanoyllipoteichoic acid (n=24), linked, glucose substituted + 24 UDP | cytosol | - | 257314.11.peg.1578 | -
TECA3SI16: Isohexadecanoyl-lipoteichoic acid synthesis n=24 unlinked D-alanine substituted | 24 D-alanine + 24 ATP + Isohexadecanoyllipoteichoic acid (n=24), linked, unsubstituted → 24 AMP + 24 H2O + Isohexadecanoyllipoteichoic acid (n=24), linked, D-alanine substituted + 24 Diphosphate | cytosol | - | 257314.11.peg.1822 | -
TECA5SI16: isohexadecanoyl-lipoteichoic acid synthesis (n=24), linked, N-acetylglucosamine substituted | Isohexadecanoyllipoteichoic acid (n=24), linked, unsubstituted + 24 UDP-N-acetyl-alpha-D-glucosamine(2-) ⇌ 24 H+ + Isohexadecanoyllipoteichoic acid (n=24), linked, N-acetyl-D-glucosamine + 24 UDP | cytosol | - | 257314.11.peg.705 | -
UAPGR: UDP-N-acetylenolpyruvoylglucosamine reductase | H+ + NADPH + UDP-N-acetyl-3-O-(1-carboxyvinyl)-D-glucosamine → NADP+ + UDP-N-acetylmuramate | cytosol | 1.3.1.98 | 257314.11.peg.751 | -
UAMAS: UDP-N-acetylmuramoyl-L-alanine synthetase | L-alanine + ATP + UDP-N-acetylmuramate → ADP + H+ + phosphate + UDP-N-acetylmuramoyl-L-alanine | cytosol | 6.3.2.8 | 257314.11.peg.1506 | -
UAMAGS: UDP-N-acetylmuramoyl-L-alanyl-D-glutamate synthetase | ATP + D-Glutamate + UDP-N-acetylmuramoyl-L-alanine → ADP + H+ + phosphate + UDP-N-acetylmuramoyl-L-alanyl-D-glutamate | cytosol | 6.3.2.9 | 257314.11.peg.838 | -
UAAGDS: UDP-N-acetylmuramoyl-L-alanyl-D-glutamyl-meso-2,6-diaminopimelate synthetase | meso-2,6-Diaminoheptanedioate + ATP + UDP-N-acetylmuramoyl-L-alanyl-D-glutamate → ADP + H+ + phosphate + UDP-N-acetylmuramoyl-L-alanyl-D-gamma-glutamyl-meso-2,6-diaminopimelate | cytosol | 6.3.2.13 | - | -
UGMDDS: UDP-N-acetylmuramoyl-L-alanyl-D-glutamyl-meso-2,6-diaminopimeloyl-D-alanyl-D-alanine synthetase | D-Alanyl-D-alanine + ATP + UDP-N-acetylmuramoyl-L-alanyl-D-gamma-glutamyl-meso-2,6-diaminopimelate → ADP + H+ + phosphate + UDP-N-acetylmuramoyl-L-alanyl-D-glutamyl-meso-2,6-diaminopimeloyl-D-alanyl-D-alanine | cytosol | 6.3.2.10 | 257314.11.peg.282 | -
URFGTT | 2-Octaprenyl-6-methoxy-1,4-benzoquinone + S-Adenosyl-L-methionine → 2-Octaprenyl-3-methyl-6-methoxy-1,4-benzoquinone + S-Adenosyl-L-homocysteine + H+ | cytosol | 2.1.1.163, 2.1.1.201 | 257314.11.peg.57 | -